One subsystem of Path2Models BMID000000142503, a genome-scale metabolic model of Cronobacter sakazakii ES15: 1 reaction and 1 gene.
The model assigns no subsystems; reactions are grouped by the KEGG pathway of their KEGG reaction, so a group may be only a fragment of its pathway. Arrows are two-way because the pipeline did not curate directions.

reaction | equation | compartment | EC | gene rule | PMID
delta2-isopentenyl-diphosphate:tRNA isopentenyltransferase | Dimethylallyl diphosphate + polynucleotide <=> diphosphate(3-) + tRNA containing 6-isopentenyladenosine | intracellular | 2.5.1.75, 2.5.1.8 | ES15_0483 | -

Subsystem: Zeatin biosynthesis